Staphylococcus aureus subsp. aureus USA300 SEED model (ModelSEED/ProjectNotebooks): Valine degradation
Organism: Staphylococcus aureus subsp. aureus USA300
5 reactions and 5 genes.

- H2O + Methacrylyl-CoA <=> (S)-3-Hydroxyisobutyryl-CoA in the cytosol. (S)-3-Hydroxyisobutyryl-CoA hydro-lyase (EC 4.2.1.17), encoded by peg.1835.
- Dihydrolipoamide + Isobutyryl-CoA <=> CoA + S-(2-Methylpropionyl)-dihydrolipoamide in the cytosol. 2-methylpropanoyl-CoA:enzyme N6-(dihydrolipoyl)lysine (EC 2.3.1.168), encoded by peg.2305.
- Lipoamide + 2-Methyl-1-hydroxypropyl-TPP <=> TPP + S-(2-Methylpropionyl)-dihydrolipoamide in the cytosol. rxn07431 (EC 1.2.4.4), encoded by peg.2306 and peg.2307 and peg.2306.
- TPP + H+ + 3-Methyl-2-oxobutanoate => CO2 + 2-Methyl-1-hydroxypropyl-TPP in the cytosol. rxn07430 (EC 1.2.4.4), encoded by peg.2306 and peg.2307 and peg.2306.
- NAD + 3-Hydroxyisobutyrate <=> NADH + H+ + 3-Oxo-2-methylpropanoate in the cytosol. 3-Hydroxy-2-methylpropanoate:NAD+ oxidoreductase (EC 1.1.1.31), encoded by (peg.1835) or (peg.2582).